# C5-Branched dibasic acid metabolism - Salmonella enterica subsp. enterica serovar Bovismorbificans
KEGG pathway senb00660
Organism: Salmonella enterica subsp. enterica serovar Bovismorbificans (Prokaryotes > Bacteria > Enterobacteria > Salmonella)
Projected from a reference pathway through KEGG orthologs, so not all of it need apply to this organism.
Class: Metabolism > Carbohydrate metabolism

[Isoleucine biosynthesis, pyruvate => 2-oxobutanoate (module M00535, partly present)]
(1) Pyruvate => (R)-2-Methylmalate. Reaction R07399. No gene is listed for this step.
(2) (R)-2-Methylmalate <=> 2-Methylmaleate. (R)-2-Methylmalate <=> 2-Methylmaleate + H2O (R03896, EC 4.2.1.35). Catalysed by 3-isopropylmalate/(R)-2-methylmalate dehydratase large subunit: leuC (BN855_1170), leuC2 (BN855_3210); 3-isopropylmalate/(R)-2-methylmalate dehydratase small subunit: leuD (BN855_1160), leuD2 (BN855_3220).
(3) 2-Methylmaleate <=> D-erythro-3-Methylmalate. 2-Methylmaleate + H2O <=> D-erythro-3-Methylmalate (R03898, EC 4.2.1.35). Catalysed by 3-isopropylmalate/(R)-2-methylmalate dehydratase large subunit: leuC, leuC2; 3-isopropylmalate/(R)-2-methylmalate dehydratase small subunit: leuD, leuD2.
(4) D-erythro-3-Methylmalate <=> 2-Oxobutanoate. 2-Oxobutanoate + CO2 + NADH + H+ <=> D-erythro-3-Methylmalate + NAD+ (R00994, EC 1.1.1.85). Catalysed by 3-isopropylmalate dehydrogenase: leuB (BN855_1180).

[Further reactions]
* Pyruvate => (S)-2-Acetolactate. (S)-2-Acetolactate + CO2 <=> 2 Pyruvate (R00226, EC 2.2.1.6). Catalysed by acetolactate synthase I/II/III large subunit: ilvB (BN855_1220), ilvB2 (BN855_38880), ilvG (BN855_39800); acetolactate synthase I/III small subunit: ilvH (BN855_1230), ilvN (BN855_38870); acetolactate synthase II small subunit: ilvM (BN855_39810).
* Itaconate <=> Itaconyl-CoA. ATP + Itaconate + CoA <=> ADP + Orthophosphate + Itaconyl-CoA (R02404, EC 6.2.1.5). Catalysed by succinyl-CoA synthetase alpha subunit: BN855_7140; succinyl-CoA synthetase beta subunit: sucC (BN855_7130).
* Itaconyl-CoA <=> Itaconate. Succinyl-CoA + Itaconate <=> Succinate + Itaconyl-CoA (R02407, EC 2.8.3.-). Catalysed by itaconate CoA-transferase: BN855_31900.
* (3S)-Citramalyl-CoA <=> Pyruvate. (3S)-Citramalyl-CoA <=> Acetyl-CoA + Pyruvate (R00237, EC 4.1.3.25). Catalysed by (S)-citramalyl-CoA lyase: BN855_31920.
* (3S)-Citramalyl-CoA <=> Itaconyl-CoA. (3S)-Citramalyl-CoA <=> Itaconyl-CoA + H2O (R02491, EC 4.2.1.56). Catalysed by itaconyl-CoA hydratase: BN855_31910.
